Pathway: D-Amino acid metabolism - Enterobacter sp. SGAir0187
KEGG pathway lni00470
Organism: Enterobacter sp. SGAir0187 (Prokaryotes > Bacteria > Enterobacteria > Enterobacter)
The steps and any description are KEGG's general ones. This genome's genes are matched to them by orthology.
Class: Metabolism > Metabolism of other amino acids

Reactions
- L-Arginine <=> D-Arginine (R00567, EC 5.1.1.10). Catalysed by amino-acid racemase: CWR52_16880.
- L-Alanine <=> D-Alanine (R00401, EC 5.1.1.1). Catalysed by alanine racemase: alr (CWR52_10985), alr (CWR52_21845).
- D-Alanine => D-Alanyl-D-alanine. ATP + 2 D-Alanine <=> ADP + Orthophosphate + D-Alanyl-D-alanine (R01150, EC 6.3.2.4). Catalysed by D-alanine-D-alanine ligase: CWR52_07545, CWR52_08555.
- D-Alanine => O-D-Alanyl-poly(ribitol phosphate). ATP + D-Alanine + Poly(ribitol phosphate) <=> AMP + Diphosphate + O-D-Alanyl-poly(ribitol phosphate) (R02718, EC 6.1.1.13). Catalysed by D-alanine--poly(phosphoribitol) ligase subunit 1: CWR52_04355; D-alanine--poly(phosphoribitol) ligase subunit 2: CWR52_04360.
- L-Glutamine <=> D-Glutamine (R00579, EC 5.1.1.10). Catalysed by amino-acid racemase: CWR52_16880.
- D-Glutamine => D-Glutamate. D-Glutamine + H2O <=> D-Glutamate + Ammonia (R01579, EC 3.5.1.2). Catalysed by glutaminase: CWR52_01090.
- D-Glutamate => UDP-N-acetylmuramoyl-L-alanyl-D-glutamate. ATP + UDP-N-acetylmuramoyl-L-alanine + D-Glutamate <=> ADP + Orthophosphate + UDP-N-acetylmuramoyl-L-alanyl-D-glutamate (R02783, EC 6.3.2.9). Catalysed by UDP-N-acetylmuramoylalanine--D-glutamate ligase: CWR52_08575.
- N-Acetyl-D-glutamate <=> N-Acetyl-L-glutamate (R13097, EC 5.1.1.25). Catalysed by L-Ala-D/L-Glu epimerase / N-acetyl-D-glutamate racemase: CWR52_22790.
- L-Glutamate <=> D-Glutamate (R00260, EC 5.1.1.3). Catalysed by glutamate racemase: CWR52_13270.
- L-Serine <=> D-Serine (R00589, EC 5.1.1.10). Catalysed by amino-acid racemase: CWR52_16880.
- D-Serine <=> Pyruvate. D-Serine <=> Pyruvate + Ammonia (R00221, EC 4.3.1.18). Catalysed by D-serine dehydratase: dsdA (CWR52_12395).
- L-Ornithine <=> D-Ornithine (R00672, EC 5.1.1.10). Catalysed by amino-acid racemase: CWR52_16880.
- D-Phenylalanine => Phenylpyruvate. D-Phenylalanine + H2O + Quinone <=> Phenylpyruvate + Ammonia + Hydroquinone (R01374, EC 1.4.5.1). Catalysed by D-amino-acid dehydrogenase: CWR52_21840.
- L-Cysteine <=> D-Cysteine (R00903, EC 5.1.1.10). Catalysed by amino-acid racemase: CWR52_16880.
- D-Cysteine => Pyruvate. D-Cysteine + H2O <=> Hydrogen sulfide + Ammonia + Pyruvate (R01874, EC 4.4.1.15). Catalysed by D-cysteine desulfhydrase: CWR52_21075.
- LL-2,6-Diaminoheptanedioate <=> meso-2,6-Diaminoheptanedioate (R02735, EC 5.1.1.7). Catalysed by diaminopimelate epimerase: CWR52_13525.
- meso-2,6-Diaminoheptanedioate => L-Lysine. meso-2,6-Diaminoheptanedioate <=> L-Lysine + CO2 (R00451, EC 4.1.1.20). Catalysed by diaminopimelate decarboxylase: CWR52_16890.
- L-Lysine <=> D-Lysine (R00460, EC 5.1.1.10). Catalysed by amino-acid racemase: CWR52_16880.
